One subsystem of S1SBMLmodel (Benjamin-Reyes-S/Microbiome_Knowledge_Graph_Use_Cases), a genome-scale metabolic model of Homo sapiens: 3 reactions and 5 genes.

1. CYSO L-Cysteine + Oxygen --> 3-Sulfino-L-alanine, EC 1.13.11.20
   Oxygen + L-Cysteine → 2 H + 3-Sulfino-L-alanine  (cytosol)
   Genes: CDO1 or CTH
   Rhea 24927; KEGG R00893; MetaNetX MNXR96993

2. 3SALATAi 3-Sulfino-L-alanine + 2-Oxoglutarate --> 3-Sulfinylpyruvate + L-Glutamate, EC 2.6.1.1
   H + 2-Oxoglutarate + 3-Sulfino-L-alanine ⇌ L-Glutamate + 3-Sulfinylpyruvate  (cytosol)
   Genes: GOT1 or GOT2
   Rhea 70295; KEGG R02619; MetaNetX MNXR147724

3. 3SPYRSP 3-Sulfinylpyruvate + H2O --> Sulfite + Pyruvate, EC 3.13.1
   H2O + 3-Sulfinylpyruvate ⇌ H + Pyruvate + Sulfite  (cytosol)
   Genes: ALG10
   KEGG R04861; MetaNetX MNXR94981

Subsystem: Cysteine degradation I